Pathway: RNA polymerase - Peribacillus sp. JNUCC41
KEGG pathway perj03020
Organism: Peribacillus sp. JNUCC41 (Prokaryotes > Bacteria > Bacilli > Peribacillus)
Derived from the reference map by orthology, which does not show that the pathway is active here.
Only part of this genome's gene assignments is listed here.
Class: Genetic Information Processing > Transcription

## Genes
* rpoB (JNUCC41_09625): DNA-directed RNA polymerase subunit beta [K03043; EC 2.7.7.6]
* rpoC (JNUCC41_09630): DNA-directed RNA polymerase subunit beta' [K03046; EC 2.7.7.6]
* rpoE (JNUCC41_08190): DNA-directed RNA polymerase subunit delta [K03048]
